modelGb7_bin9 (Angione-Lab/XTREAM-WP2-metabolic-modelling): Fatty acid synthesis
Organism: an organism or community that the file does not name
4 reactions and 4 genes.
The model file names no subsystems; reactions are grouped by the subsystem or pathway that their identifiers have in BiGG, VMH, KEGG or MetaCyc, so a group may be only a fragment of its pathway.

reaction | equation | compartment | EC | gene rule | PMID
FASC141ACP: Fatty acid biosynthesis (n-C14:1) | Dodecanoyl-ACP (n-C12:0ACP) + 2 H+ + Malonyl-[acyl-carrier protein] + NADPH → Acyl carrier protein + CO2 + H2O + NADP+ + Cis-tetradec-7-enoyl-[acyl-carrier protein] (n-C14:1) | cytosol | - | NODE_6273_length_9140_cov_46_408255 | -
KAS13: B-ketoacyl synthetase (octadecanoate) | Acetyl-CoA + 23 H+ + 8 Malonyl CoA + 16 NADPH → 8 CO2 + 9 CoA + 7 H2O + 16 NADP+ + Octadecanoate (n-C18:0) | cytosol | 2.3.1.41 | NODE_1669_length_16974_cov_52_203676 and NODE_3778_length_11753_cov_42_764575 and NODE_50095_length_2916_cov_47_823139 | -
KAS17: B-ketoacyl synthetase (n-C18:1) | Acetyl-CoA + 22 H+ + 8 Malonyl CoA + 15 NADPH → 8 CO2 + 9 CoA + 7 H2O + 15 NADP+ + Octadecenoate (n-C18:1) | cytosol | - | NODE_1669_length_16974_cov_52_203676 and NODE_3778_length_11753_cov_42_764575 and NODE_50095_length_2916_cov_47_823139 | -
KAS7: B-ketoacyl synthetase (n-C16:1) | Acetyl-CoA + 19 H+ + 7 Malonyl CoA + 13 NADPH → 7 CO2 + 8 CoA + 6 H2O + Hexadecenoate (n-C16:1) + 13 NADP+ | cytosol | - | NODE_1669_length_16974_cov_52_203676 and NODE_3778_length_11753_cov_42_764575 and NODE_50095_length_2916_cov_47_823139 | -

Genes: NODE_6273_length_9140_cov_46_408255, NODE_1669_length_16974_cov_52_203676, NODE_3778_length_11753_cov_42_764575, NODE_50095_length_2916_cov_47_823139